P3_A9 (Mvgnu/glyclact): Fatty acid synthesis
Organism: an organism or community that the file does not name
4 reactions and 9 genes.
The model file names no subsystems; reactions are grouped by the subsystem or pathway that their identifiers have in BiGG, VMH, KEGG or MetaCyc, so a group may be only a fragment of its pathway.

reaction | equation | compartment | EC | gene rule | PMID
Fatty acid biosynthesis (n-C14:1) | Dodecanoyl-ACP (n-C12:0ACP) + 2 H+ + Malonyl-[acyl-carrier protein] + NADPH -> Acyl carrier protein + CO2 + H2O + NADP+ + Cis-tetradec-7-enoyl-[acyl-carrier protein] (n-C14:1) | cytosol | - | (IEIDKBMP_02409 and IEIDKBMP_02463) or (IEIDKBMP_02409 and IEIDKBMP_04616) | -
B-ketoacyl synthetase (octadecanoate) | Acetyl-CoA + 23 H+ + 8 Malonyl CoA + 16 NADPH -> 8 CO2 + 9 CoA + 7 H2O + 16 NADP+ + Octadecanoate (n-C18:0) | cytosol | 2.3.1.41 | (IEIDKBMP_00244 and IEIDKBMP_00245 and IEIDKBMP_00246 and IEIDKBMP_00248) or (IEIDKBMP_00245 and IEIDKBMP_00246 and IEIDKBMP_00248 and IEIDKBMP_05184 and IEIDKBMP_05597) | -
B-ketoacyl synthetase (n-C18:1) | Acetyl-CoA + 22 H+ + 8 Malonyl CoA + 15 NADPH -> 8 CO2 + 9 CoA + 7 H2O + 15 NADP+ + Octadecenoate (n-C18:1) | cytosol | - | (IEIDKBMP_00244 and IEIDKBMP_00245 and IEIDKBMP_00246 and IEIDKBMP_00248) or (IEIDKBMP_00245 and IEIDKBMP_00246 and IEIDKBMP_00248 and IEIDKBMP_05184 and IEIDKBMP_05597) | -
B-ketoacyl synthetase (n-C16:1) | Acetyl-CoA + 19 H+ + 7 Malonyl CoA + 13 NADPH -> 7 CO2 + 8 CoA + 6 H2O + Hexadecenoate (n-C16:1) + 13 NADP+ | cytosol | - | (IEIDKBMP_00244 and IEIDKBMP_00245 and IEIDKBMP_00246 and IEIDKBMP_00248) or (IEIDKBMP_00245 and IEIDKBMP_00246 and IEIDKBMP_00248 and IEIDKBMP_05184 and IEIDKBMP_05597) | -